One subsystem of 548.605 (emmamglass/ProbioticsAndWomensHealth), a genome-scale metabolic model of Klebsiella aerogenes: 8 reactions and 1 gene.
The model file names no subsystems; reactions are grouped by the subsystem or pathway that their identifiers have in BiGG, VMH, KEGG or MetaCyc, so a group may be only a fragment of its pathway.
Identifiers like pye:A6J80_10900 are KEGG genes, often of other species, which seem to stand in for this genome's matching genes.

1. rxn07760, EC 1.13.12.-
   1-Methylxanthine + NADPH + O2 + H+ → H2O + NADP + Formaldehyde + XAN  (cytosol)
   Genes: pye:A6J80_10900

2. rxn07746, EC 1.13.12.-
   Caffeine + NADPH + O2 + H+ → Theobromine + H2O + NADP + Formaldehyde  (cytosol)
   Genes: pye:A6J80_10900

3. rxn07763, EC 1.13.12.-
   Theophylline + NADH + O2 + H+ → 3-Methylxanthine + H2O + NAD + Formaldehyde  (cytosol)
   Genes: pye:A6J80_10900

4. rxn07745, EC 1.13.12.-, 1.14.13.178
   NADH + O2 + H+ + Caffeine → H2O + NAD + Formaldehyde + Theobromine  (cytosol)
   Genes: pye:A6J80_10900

5. rxn07764, EC 1.13.12.-
   NADPH + O2 + H+ + Theophylline → H2O + NADP + Formaldehyde + 3-Methylxanthine  (cytosol)
   Genes: pye:A6J80_10900

6. rxn07747, EC 1.13.12.-
   Paraxanthine + NADH + O2 + H+ → 7-Methylxanthine + H2O + NAD + Formaldehyde  (cytosol)
   Genes: pye:A6J80_10900

7. rxn07759, EC 1.13.12.-
   NADH + O2 + H+ + 1-Methylxanthine → H2O + NAD + Formaldehyde + XAN  (cytosol)
   Genes: pye:A6J80_10900

8. rxn07748, EC 1.13.12.-
   NADPH + O2 + H+ + Paraxanthine → H2O + NADP + Formaldehyde + 7-Methylxanthine  (cytosol)
   Genes: pye:A6J80_10900

Subsystem: Caffeine metabolism